iS_1188 (pascalaldo/bigg_models_data): Tyrosine, Tryptophan, and Phenylalanine Metabolism
Organism: an organism or community that the file does not name
22 reactions and 23 genes.
The model file names no subsystems; reactions are grouped by the subsystem or pathway that their identifiers have in BiGG, VMH, KEGG or MetaCyc, so a group may be only a fragment of its pathway.

1. 3-deoxy-D-arabino-heptulosonate 7-phosphate synthetase, EC 2.5.1.54
   D-Erythrose 4-phosphate + H2O + Phosphoenolpyruvate → 2-Dehydro-3-deoxy-D-arabino-heptonate 7-phosphate + Phosphate  (cytosol)
   Genes: S2838 or S0558 or S1644

2. 3-dehydroquinate synthase, EC 4.2.3.4
   2-Dehydro-3-deoxy-D-arabino-heptonate 7-phosphate → 3-Dehydroquinate + Phosphate  (cytosol)
   Genes: S4355

3. 3-dehydroquinate dehydratase, irreversible, EC 4.2.1.10
   3-Dehydroquinate → 3-Dehydroshikimate + H2O  (cytosol)
   Genes: S1855

4. shikimate dehydrogenase, EC 1.1.1.25, 1.1.1.282
   3-Dehydroshikimate + H+ + NADPH ⇌ NADP+ + Shikimate  (cytosol)
   Genes: S1854 or S3537

5. shikimate kinase, EC 2.7.1.71
   ATP + Shikimate → ADP + H+ + Shikimate 5-phosphate  (cytosol)
   Genes: S4354 or S0332

6. 3-phosphoshikimate 1-carboxyvinyltransferase, EC 2.5.1.19
   Phosphoenolpyruvate + Shikimate 5-phosphate ⇌ 5-O-(1-Carboxyvinyl)-3-phosphoshikimate + Phosphate  (cytosol)
   Genes: S0967

7. chorismate synthase, EC 4.2.3.5
   5-O-(1-Carboxyvinyl)-3-phosphoshikimate → chorismate + Phosphate  (cytosol)
   Genes: S2540

8. anthranilate synthase, EC 4.1.3.27
   chorismate + L-Glutamine → Anthranilate + L-Glutamate + H+ + Pyruvate  (cytosol)
   Genes: S1352 and S1353

9. anthranilate phosphoribosyltransferase, EC 2.4.2.18
   Anthranilate + 5-Phospho-alpha-D-ribose 1-diphosphate → Diphosphate + N-(5-Phospho-D-ribosyl)anthranilate  (cytosol)
   Genes: S1352

10. phosphoribosylanthranilate isomerase (irreversible), EC 5.3.1.24
   N-(5-Phospho-D-ribosyl)anthranilate → 1-(2-Carboxyphenylamino)-1-deoxy-D-ribulose 5-phosphate  (cytosol)
   Genes: S1351

11. indole-3-glycerol-phosphate synthase, EC 4.1.1.48
   1-(2-Carboxyphenylamino)-1-deoxy-D-ribulose 5-phosphate + H+ → C'-(3-Indolyl)-glycerol 3-phosphate + CO2 + H2O  (cytosol)
   Genes: S1351

12. tryptophan synthase (indoleglycerol phosphate), EC 4.2.1.20
   C'-(3-Indolyl)-glycerol 3-phosphate + L-Serine → Glyceraldehyde 3-phosphate + H2O + L-Tryptophan  (cytosol)
   Genes: S1349 and S1350

13. Tryptophanase (L-tryptophan), EC 4.1.99.1
   H2O + L-Tryptophan ⇌ Indole + Ammonium + Pyruvate  (cytosol)
   Genes: S4017

14. tryptophan synthase (indole), EC 4.2.1.122, 4.2.1.20
   Indole + L-Serine → H2O + L-Tryptophan  (cytosol)
   Genes: S1349 and S1350

15. tryptophan synthase (indoleglycerol phosphate), EC 4.1.2.8, 4.2.1.20
   C'-(3-Indolyl)-glycerol 3-phosphate → Glyceraldehyde 3-phosphate + Indole  (cytosol)
   Genes: S1349 and S1350

16. phenylalanine transaminase, EC 2.6.1.1, 2.6.1.5, 2.6.1.57
   2-Oxoglutarate + L-Phenylalanine ⇌ L-Glutamate + Phenylpyruvate  (cytosol)
   Genes: S3579 or S0989 or S3914

17. tyrosine transaminase, EC 2.6.1.1, 2.6.1.5, 2.6.1.57
   2-Oxoglutarate + L-Tyrosine ⇌ 3-(4-Hydroxyphenyl)pyruvate + L-Glutamate  (cytosol)
   Genes: S3579 or S0989

18. chorismate mutase, EC 5.4.99.5
   chorismate → Prephenate  (cytosol)
   Genes: S2836 or S2837

19. prephenate dehydrogenase, EC 1.3.1.12
   NAD+ + Prephenate → 3-(4-Hydroxyphenyl)pyruvate + CO2 + NADH  (cytosol)
   Genes: S2837

20. prephenate dehydratase, EC 4.2.1.51, 4.2.1.91
   H+ + Prephenate → CO2 + H2O + Phenylpyruvate  (cytosol)
   Genes: S2836

21. Quinate dehydrogenase, EC 1.1.1.24, 1.1.1.282
   NAD+ + Quinate ⇌ 3-Dehydroquinate + 2 H+ + NADH  (cytosol)
   Genes: S1854

22. phospho-L-tyrosine phosphatase (periplasmic)
   H2O + Phosphotyrosine → Phosphate + L-Tyrosine  (periplasm)
   Genes: S3580